Reactions with no subsystem in Saccharomyces cerevisiae S288C (part 87 of 128)
Subsystem of modelSCE_Glucoseoxidase (edkerk/pcSecYeastSpecies), a genome-scale metabolic model of Saccharomyces cerevisiae S288C. It holds 21269 reactions and 874 genes.

- 3442 H2O + 1721 ATP + 1721 GTP + 58 Ala-tRNA(Ala) + 31 Arg-tRNA(Arg) + 41 Asn-tRNA(Asn) + 43 Asp-tRNA(Asp) + 14 Cys-tRNA(Cys) + 18 Gln-tRNA(Gln) + 43 Glu-tRNA(Glu) + 46 Gly-tRNA(Gly) + 15 His-tRNA(His) + 63 Ile-tRNA(Ile) + 75 Leu-tRNA(Leu) + 50 Lys-tRNA(Lys) + 12 Met-tRNA(Met) + 46 Phe-tRNA(Phe) + 39 Pro-tRNA(Pro) + 81 Ser-tRNA(Ser) + 57 Thr-tRNA(Thr) + 16 Trp-tRNA(Trp) + 38 Tyr-tRNA(Tyr) + 74 Val-tRNA(Val) → 3442 H+ + 3442 phosphate + 1721 ADP + 1721 GDP + 58 tRNA(Ala) + 31 tRNA(Arg) + 41 tRNA(Asn) + 43 tRNA(Asp) + 14 tRNA(Cys) + 18 tRNA(Gln) + 43 tRNA(Glu) + 46 tRNA(Gly) + 15 tRNA(His) + 63 tRNA(Ile) + 75 tRNA(Leu) + 50 tRNA(Lys) + 12 tRNA(Met) + 46 tRNA(Phe) + 39 tRNA(Pro) + 81 tRNA(Ser) + 57 tRNA(Thr) + 16 tRNA(Trp) + 38 tRNA(Tyr) + 74 tRNA(Val) + YBR294W_peptide in the cytoplasm. r_YBR294W_peptide_translation, no gene assigned.
- 4870 H2O + 2435 ATP + 2435 GTP + 75 Ala-tRNA(Ala) + 55 Arg-tRNA(Arg) + 51 Asn-tRNA(Asn) + 54 Asp-tRNA(Asp) + 42 Cys-tRNA(Cys) + 31 Gln-tRNA(Gln) + 76 Glu-tRNA(Glu) + 88 Gly-tRNA(Gly) + 29 His-tRNA(His) + 95 Ile-tRNA(Ile) + 96 Leu-tRNA(Leu) + 77 Lys-tRNA(Lys) + 20 Met-tRNA(Met) + 39 Phe-tRNA(Phe) + 34 Pro-tRNA(Pro) + 136 Ser-tRNA(Ser) + 80 Thr-tRNA(Thr) + 6 Trp-tRNA(Trp) + 24 Tyr-tRNA(Tyr) + 109 Val-tRNA(Val) → 4870 H+ + 4870 phosphate + 2435 ADP + 2435 GDP + 75 tRNA(Ala) + 55 tRNA(Arg) + 51 tRNA(Asn) + 54 tRNA(Asp) + 42 tRNA(Cys) + 31 tRNA(Gln) + 76 tRNA(Glu) + 88 tRNA(Gly) + 29 tRNA(His) + 95 tRNA(Ile) + 96 tRNA(Leu) + 77 tRNA(Lys) + 20 tRNA(Met) + 39 tRNA(Phe) + 34 tRNA(Pro) + 136 tRNA(Ser) + 80 tRNA(Thr) + 6 tRNA(Trp) + 24 tRNA(Tyr) + 109 tRNA(Val) + YBR295W_peptide in the cytoplasm. r_YBR295W_peptide_translation, no gene assigned.
- 2302 H2O + 1151 ATP + 1151 GTP + 55 Ala-tRNA(Ala) + 16 Arg-tRNA(Arg) + 26 Asn-tRNA(Asn) + 24 Asp-tRNA(Asp) + 5 Cys-tRNA(Cys) + 15 Gln-tRNA(Gln) + 20 Glu-tRNA(Glu) + 46 Gly-tRNA(Gly) + 7 His-tRNA(His) + 53 Ile-tRNA(Ile) + 53 Leu-tRNA(Leu) + 24 Lys-tRNA(Lys) + 16 Met-tRNA(Met) + 27 Phe-tRNA(Phe) + 18 Pro-tRNA(Pro) + 48 Ser-tRNA(Ser) + 38 Thr-tRNA(Thr) + 18 Trp-tRNA(Trp) + 19 Tyr-tRNA(Tyr) + 47 Val-tRNA(Val) → 2302 H+ + 2302 phosphate + 1151 ADP + 1151 GDP + 55 tRNA(Ala) + 16 tRNA(Arg) + 26 tRNA(Asn) + 24 tRNA(Asp) + 5 tRNA(Cys) + 15 tRNA(Gln) + 20 tRNA(Glu) + 46 tRNA(Gly) + 7 tRNA(His) + 53 tRNA(Ile) + 53 tRNA(Leu) + 24 tRNA(Lys) + 16 tRNA(Met) + 27 tRNA(Phe) + 18 tRNA(Pro) + 48 tRNA(Ser) + 38 tRNA(Thr) + 18 tRNA(Trp) + 19 tRNA(Tyr) + 47 tRNA(Val) + YBR296C_peptide in the cytoplasm. r_YBR296C_peptide_translation, no gene assigned.
- 2462 H2O + 1231 ATP + 1231 GTP + 56 Ala-tRNA(Ala) + 21 Arg-tRNA(Arg) + 25 Asn-tRNA(Asn) + 26 Asp-tRNA(Asp) + 18 Cys-tRNA(Cys) + 18 Gln-tRNA(Gln) + 36 Glu-tRNA(Glu) + 49 Gly-tRNA(Gly) + 3 His-tRNA(His) + 40 Ile-tRNA(Ile) + 62 Leu-tRNA(Leu) + 36 Lys-tRNA(Lys) + 19 Met-tRNA(Met) + 34 Phe-tRNA(Phe) + 21 Pro-tRNA(Pro) + 44 Ser-tRNA(Ser) + 32 Thr-tRNA(Thr) + 16 Trp-tRNA(Trp) + 26 Tyr-tRNA(Tyr) + 33 Val-tRNA(Val) → 2462 H+ + 2462 phosphate + 1231 ADP + 1231 GDP + 56 tRNA(Ala) + 21 tRNA(Arg) + 25 tRNA(Asn) + 26 tRNA(Asp) + 18 tRNA(Cys) + 18 tRNA(Gln) + 36 tRNA(Glu) + 49 tRNA(Gly) + 3 tRNA(His) + 40 tRNA(Ile) + 62 tRNA(Leu) + 36 tRNA(Lys) + 19 tRNA(Met) + 34 tRNA(Phe) + 21 tRNA(Pro) + 44 tRNA(Ser) + 32 tRNA(Thr) + 16 tRNA(Trp) + 26 tRNA(Tyr) + 33 tRNA(Val) + YBR298C_peptide in the cytoplasm. r_YBR298C_peptide_translation, no gene assigned.
- 2342 H2O + 1171 ATP + 1171 GTP + 25 Ala-tRNA(Ala) + 26 Arg-tRNA(Arg) + 29 Asn-tRNA(Asn) + 45 Asp-tRNA(Asp) + 5 Cys-tRNA(Cys) + 17 Gln-tRNA(Gln) + 43 Glu-tRNA(Glu) + 37 Gly-tRNA(Gly) + 14 His-tRNA(His) + 35 Ile-tRNA(Ile) + 38 Leu-tRNA(Leu) + 46 Lys-tRNA(Lys) + 9 Met-tRNA(Met) + 42 Phe-tRNA(Phe) + 28 Pro-tRNA(Pro) + 44 Ser-tRNA(Ser) + 33 Thr-tRNA(Thr) + 20 Trp-tRNA(Trp) + 26 Tyr-tRNA(Tyr) + 23 Val-tRNA(Val) → 2342 H+ + 2342 phosphate + 1171 ADP + 1171 GDP + 25 tRNA(Ala) + 26 tRNA(Arg) + 29 tRNA(Asn) + 45 tRNA(Asp) + 5 tRNA(Cys) + 17 tRNA(Gln) + 43 tRNA(Glu) + 37 tRNA(Gly) + 14 tRNA(His) + 35 tRNA(Ile) + 38 tRNA(Leu) + 46 tRNA(Lys) + 9 tRNA(Met) + 42 tRNA(Phe) + 28 tRNA(Pro) + 44 tRNA(Ser) + 33 tRNA(Thr) + 20 tRNA(Trp) + 26 tRNA(Tyr) + 23 tRNA(Val) + YBR299W_peptide in the cytoplasm. r_YBR299W_peptide_translation, no gene assigned.
- 2090 H2O + 1045 ATP + 1045 GTP + 29 Ala-tRNA(Ala) + 26 Arg-tRNA(Arg) + 32 Asn-tRNA(Asn) + 22 Asp-tRNA(Asp) + 5 Cys-tRNA(Cys) + 24 Gln-tRNA(Gln) + 19 Glu-tRNA(Glu) + 24 Gly-tRNA(Gly) + 8 His-tRNA(His) + 33 Ile-tRNA(Ile) + 64 Leu-tRNA(Leu) + 42 Lys-tRNA(Lys) + 6 Met-tRNA(Met) + 26 Phe-tRNA(Phe) + 26 Pro-tRNA(Pro) + 49 Ser-tRNA(Ser) + 34 Thr-tRNA(Thr) + 7 Trp-tRNA(Trp) + 25 Tyr-tRNA(Tyr) + 21 Val-tRNA(Val) → 2090 H+ + 2090 phosphate + 1045 ADP + 1045 GDP + 29 tRNA(Ala) + 26 tRNA(Arg) + 32 tRNA(Asn) + 22 tRNA(Asp) + 5 tRNA(Cys) + 24 tRNA(Gln) + 19 tRNA(Glu) + 24 tRNA(Gly) + 8 tRNA(His) + 33 tRNA(Ile) + 64 tRNA(Leu) + 42 tRNA(Lys) + 6 tRNA(Met) + 26 tRNA(Phe) + 26 tRNA(Pro) + 49 tRNA(Ser) + 34 tRNA(Thr) + 7 tRNA(Trp) + 25 tRNA(Tyr) + 21 tRNA(Val) + YCL004W_peptide in the cytoplasm. r_YCL004W_peptide_translation, no gene assigned.
- 298 H2O + 149 ATP + 149 GTP + 7 Ala-tRNA(Ala) + 4 Arg-tRNA(Arg) + 2 Asn-tRNA(Asn) + Asp-tRNA(Asp) + Cys-tRNA(Cys) + 2 Gln-tRNA(Gln) + 2 Glu-tRNA(Glu) + Gly-tRNA(Gly) + His-tRNA(His) + 4 Ile-tRNA(Ile) + 8 Leu-tRNA(Leu) + Lys-tRNA(Lys) + 7 Met-tRNA(Met) + 6 Phe-tRNA(Phe) + 4 Pro-tRNA(Pro) + 6 Ser-tRNA(Ser) + 4 Thr-tRNA(Thr) + 3 Trp-tRNA(Trp) + Tyr-tRNA(Tyr) + 9 Val-tRNA(Val) → 298 H+ + 298 phosphate + 149 ADP + 149 GDP + 7 tRNA(Ala) + 4 tRNA(Arg) + 2 tRNA(Asn) + tRNA(Asp) + tRNA(Cys) + 2 tRNA(Gln) + 2 tRNA(Glu) + tRNA(Gly) + tRNA(His) + 4 tRNA(Ile) + 8 tRNA(Leu) + tRNA(Lys) + 7 tRNA(Met) + 6 tRNA(Phe) + 4 tRNA(Pro) + 6 tRNA(Ser) + 4 tRNA(Thr) + 3 tRNA(Trp) + tRNA(Tyr) + 9 tRNA(Val) + YCL005W_A_peptide in the cytoplasm. r_YCL005W_A_peptide_translation, no gene assigned.
- 1242 H2O + 621 ATP + 621 GTP + 25 Ala-tRNA(Ala) + 21 Arg-tRNA(Arg) + 13 Asn-tRNA(Asn) + 13 Asp-tRNA(Asp) + 6 Cys-tRNA(Cys) + 12 Gln-tRNA(Gln) + 23 Glu-tRNA(Glu) + 13 Gly-tRNA(Gly) + 10 His-tRNA(His) + 16 Ile-tRNA(Ile) + 34 Leu-tRNA(Leu) + 10 Lys-tRNA(Lys) + 8 Met-tRNA(Met) + 6 Phe-tRNA(Phe) + 17 Pro-tRNA(Pro) + 31 Ser-tRNA(Ser) + 20 Thr-tRNA(Thr) + Trp-tRNA(Trp) + 5 Tyr-tRNA(Tyr) + 26 Val-tRNA(Val) → 1242 H+ + 1242 phosphate + 621 ADP + 621 GDP + 25 tRNA(Ala) + 21 tRNA(Arg) + 13 tRNA(Asn) + 13 tRNA(Asp) + 6 tRNA(Cys) + 12 tRNA(Gln) + 23 tRNA(Glu) + 13 tRNA(Gly) + 10 tRNA(His) + 16 tRNA(Ile) + 34 tRNA(Leu) + 10 tRNA(Lys) + 8 tRNA(Met) + 6 tRNA(Phe) + 17 tRNA(Pro) + 31 tRNA(Ser) + 20 tRNA(Thr) + tRNA(Trp) + 5 tRNA(Tyr) + 26 tRNA(Val) + YCL009C_peptide in the cytoplasm. r_YCL009C_peptide_translation, no gene assigned.
- 1994 H2O + 997 ATP + 997 GTP + 50 Ala-tRNA(Ala) + 29 Arg-tRNA(Arg) + 20 Asn-tRNA(Asn) + 26 Asp-tRNA(Asp) + 6 Cys-tRNA(Cys) + 11 Gln-tRNA(Gln) + 29 Glu-tRNA(Glu) + 35 Gly-tRNA(Gly) + 16 His-tRNA(His) + 29 Ile-tRNA(Ile) + 42 Leu-tRNA(Leu) + 29 Lys-tRNA(Lys) + 14 Met-tRNA(Met) + 15 Phe-tRNA(Phe) + 21 Pro-tRNA(Pro) + 40 Ser-tRNA(Ser) + 33 Thr-tRNA(Thr) + 3 Trp-tRNA(Trp) + 17 Tyr-tRNA(Tyr) + 33 Val-tRNA(Val) → 1994 H+ + 1994 phosphate + 997 ADP + 997 GDP + 50 tRNA(Ala) + 29 tRNA(Arg) + 20 tRNA(Asn) + 26 tRNA(Asp) + 6 tRNA(Cys) + 11 tRNA(Gln) + 29 tRNA(Glu) + 35 tRNA(Gly) + 16 tRNA(His) + 29 tRNA(Ile) + 42 tRNA(Leu) + 29 tRNA(Lys) + 14 tRNA(Met) + 15 tRNA(Phe) + 21 tRNA(Pro) + 40 tRNA(Ser) + 33 tRNA(Thr) + 3 tRNA(Trp) + 17 tRNA(Tyr) + 33 tRNA(Val) + YCL017C_peptide in the cytoplasm. r_YCL017C_peptide_translation, no gene assigned.
- 1462 H2O + 731 ATP + 731 GTP + 37 Ala-tRNA(Ala) + 11 Arg-tRNA(Arg) + 14 Asn-tRNA(Asn) + 23 Asp-tRNA(Asp) + 2 Cys-tRNA(Cys) + 9 Gln-tRNA(Gln) + 23 Glu-tRNA(Glu) + 29 Gly-tRNA(Gly) + 6 His-tRNA(His) + 25 Ile-tRNA(Ile) + 40 Leu-tRNA(Leu) + 28 Lys-tRNA(Lys) + 8 Met-tRNA(Met) + 10 Phe-tRNA(Phe) + 23 Pro-tRNA(Pro) + 25 Ser-tRNA(Ser) + 16 Thr-tRNA(Thr) + 4 Trp-tRNA(Trp) + 4 Tyr-tRNA(Tyr) + 28 Val-tRNA(Val) → 1462 H+ + 1462 phosphate + 731 ADP + 731 GDP + 37 tRNA(Ala) + 11 tRNA(Arg) + 14 tRNA(Asn) + 23 tRNA(Asp) + 2 tRNA(Cys) + 9 tRNA(Gln) + 23 tRNA(Glu) + 29 tRNA(Gly) + 6 tRNA(His) + 25 tRNA(Ile) + 40 tRNA(Leu) + 28 tRNA(Lys) + 8 tRNA(Met) + 10 tRNA(Phe) + 23 tRNA(Pro) + 25 tRNA(Ser) + 16 tRNA(Thr) + 4 tRNA(Trp) + 4 tRNA(Tyr) + 28 tRNA(Val) + YCL018W_peptide in the cytoplasm. r_YCL018W_peptide_translation, no gene assigned.
- 2538 H2O + 1269 ATP + 1269 GTP + 63 Ala-tRNA(Ala) + 24 Arg-tRNA(Arg) + 22 Asn-tRNA(Asn) + 25 Asp-tRNA(Asp) + 11 Cys-tRNA(Cys) + 23 Gln-tRNA(Gln) + 29 Glu-tRNA(Glu) + 56 Gly-tRNA(Gly) + 13 His-tRNA(His) + 52 Ile-tRNA(Ile) + 60 Leu-tRNA(Leu) + 27 Lys-tRNA(Lys) + 16 Met-tRNA(Met) + 40 Phe-tRNA(Phe) + 21 Pro-tRNA(Pro) + 47 Ser-tRNA(Ser) + 30 Thr-tRNA(Thr) + 12 Trp-tRNA(Trp) + 25 Tyr-tRNA(Tyr) + 38 Val-tRNA(Val) → 2538 H+ + 2538 phosphate + 1269 ADP + 1269 GDP + 63 tRNA(Ala) + 24 tRNA(Arg) + 22 tRNA(Asn) + 25 tRNA(Asp) + 11 tRNA(Cys) + 23 tRNA(Gln) + 29 tRNA(Glu) + 56 tRNA(Gly) + 13 tRNA(His) + 52 tRNA(Ile) + 60 tRNA(Leu) + 27 tRNA(Lys) + 16 tRNA(Met) + 40 tRNA(Phe) + 21 tRNA(Pro) + 47 tRNA(Ser) + 30 tRNA(Thr) + 12 tRNA(Trp) + 25 tRNA(Tyr) + 38 tRNA(Val) + YCL025C_peptide in the cytoplasm. r_YCL025C_peptide_translation, no gene assigned.
- 3202 H2O + 1601 ATP + 1601 GTP + 65 Ala-tRNA(Ala) + 24 Arg-tRNA(Arg) + 34 Asn-tRNA(Asn) + 45 Asp-tRNA(Asp) + 11 Cys-tRNA(Cys) + 36 Gln-tRNA(Gln) + 67 Glu-tRNA(Glu) + 52 Gly-tRNA(Gly) + 13 His-tRNA(His) + 44 Ile-tRNA(Ile) + 82 Leu-tRNA(Leu) + 63 Lys-tRNA(Lys) + 15 Met-tRNA(Met) + 27 Phe-tRNA(Phe) + 35 Pro-tRNA(Pro) + 57 Ser-tRNA(Ser) + 33 Thr-tRNA(Thr) + 3 Trp-tRNA(Trp) + 22 Tyr-tRNA(Tyr) + 72 Val-tRNA(Val) → 3202 H+ + 3202 phosphate + 1601 ADP + 1601 GDP + 65 tRNA(Ala) + 24 tRNA(Arg) + 34 tRNA(Asn) + 45 tRNA(Asp) + 11 tRNA(Cys) + 36 tRNA(Gln) + 67 tRNA(Glu) + 52 tRNA(Gly) + 13 tRNA(His) + 44 tRNA(Ile) + 82 tRNA(Leu) + 63 tRNA(Lys) + 15 tRNA(Met) + 27 tRNA(Phe) + 35 tRNA(Pro) + 57 tRNA(Ser) + 33 tRNA(Thr) + 3 tRNA(Trp) + 22 tRNA(Tyr) + 72 tRNA(Val) + YCL030C_peptide in the cytoplasm. r_YCL030C_peptide_translation, no gene assigned.
- 446 H2O + 223 ATP + 223 GTP + 8 Ala-tRNA(Ala) + 3 Arg-tRNA(Arg) + 8 Asn-tRNA(Asn) + 5 Asp-tRNA(Asp) + 2 Cys-tRNA(Cys) + 5 Gln-tRNA(Gln) + 12 Glu-tRNA(Glu) + 6 Gly-tRNA(Gly) + 3 His-tRNA(His) + 9 Ile-tRNA(Ile) + 14 Leu-tRNA(Leu) + 8 Lys-tRNA(Lys) + 3 Met-tRNA(Met) + 2 Phe-tRNA(Phe) + 4 Pro-tRNA(Pro) + 3 Ser-tRNA(Ser) + 5 Thr-tRNA(Thr) + 4 Tyr-tRNA(Tyr) + 7 Val-tRNA(Val) → 446 H+ + 446 phosphate + 223 ADP + 223 GDP + 8 tRNA(Ala) + 3 tRNA(Arg) + 8 tRNA(Asn) + 5 tRNA(Asp) + 2 tRNA(Cys) + 5 tRNA(Gln) + 12 tRNA(Glu) + 6 tRNA(Gly) + 3 tRNA(His) + 9 tRNA(Ile) + 14 tRNA(Leu) + 8 tRNA(Lys) + 3 tRNA(Met) + 2 tRNA(Phe) + 4 tRNA(Pro) + 3 tRNA(Ser) + 5 tRNA(Thr) + 4 tRNA(Tyr) + 7 tRNA(Val) + YCL035C_peptide in the cytoplasm. r_YCL035C_peptide_translation, no gene assigned.
- 2118 H2O + 1059 ATP + 1059 GTP + 29 Ala-tRNA(Ala) + 15 Arg-tRNA(Arg) + 20 Asn-tRNA(Asn) + 22 Asp-tRNA(Asp) + 5 Cys-tRNA(Cys) + 16 Gln-tRNA(Gln) + 14 Glu-tRNA(Glu) + 35 Gly-tRNA(Gly) + 6 His-tRNA(His) + 45 Ile-tRNA(Ile) + 63 Leu-tRNA(Leu) + 25 Lys-tRNA(Lys) + 14 Met-tRNA(Met) + 40 Phe-tRNA(Phe) + 16 Pro-tRNA(Pro) + 62 Ser-tRNA(Ser) + 24 Thr-tRNA(Thr) + 13 Trp-tRNA(Trp) + 18 Tyr-tRNA(Tyr) + 47 Val-tRNA(Val) → 2118 H+ + 2118 phosphate + 1059 ADP + 1059 GDP + 29 tRNA(Ala) + 15 tRNA(Arg) + 20 tRNA(Asn) + 22 tRNA(Asp) + 5 tRNA(Cys) + 16 tRNA(Gln) + 14 tRNA(Glu) + 35 tRNA(Gly) + 6 tRNA(His) + 45 tRNA(Ile) + 63 tRNA(Leu) + 25 tRNA(Lys) + 14 tRNA(Met) + 40 tRNA(Phe) + 16 tRNA(Pro) + 62 tRNA(Ser) + 24 tRNA(Thr) + 13 tRNA(Trp) + 18 tRNA(Tyr) + 47 tRNA(Val) + YCL038C_peptide in the cytoplasm. r_YCL038C_peptide_translation, no gene assigned.
- 2006 H2O + 1003 ATP + 1003 GTP + 31 Ala-tRNA(Ala) + 22 Arg-tRNA(Arg) + 15 Asn-tRNA(Asn) + 32 Asp-tRNA(Asp) + 7 Cys-tRNA(Cys) + 19 Gln-tRNA(Gln) + 33 Glu-tRNA(Glu) + 38 Gly-tRNA(Gly) + 15 His-tRNA(His) + 27 Ile-tRNA(Ile) + 59 Leu-tRNA(Leu) + 32 Lys-tRNA(Lys) + 15 Met-tRNA(Met) + 19 Phe-tRNA(Phe) + 22 Pro-tRNA(Pro) + 33 Ser-tRNA(Ser) + 36 Thr-tRNA(Thr) + 2 Trp-tRNA(Trp) + 13 Tyr-tRNA(Tyr) + 31 Val-tRNA(Val) → 2006 H+ + 2006 phosphate + 1003 ADP + 1003 GDP + 31 tRNA(Ala) + 22 tRNA(Arg) + 15 tRNA(Asn) + 32 tRNA(Asp) + 7 tRNA(Cys) + 19 tRNA(Gln) + 33 tRNA(Glu) + 38 tRNA(Gly) + 15 tRNA(His) + 27 tRNA(Ile) + 59 tRNA(Leu) + 32 tRNA(Lys) + 15 tRNA(Met) + 19 tRNA(Phe) + 22 tRNA(Pro) + 33 tRNA(Ser) + 36 tRNA(Thr) + 2 tRNA(Trp) + 13 tRNA(Tyr) + 31 tRNA(Val) + YCL040W_peptide in the cytoplasm. r_YCL040W_peptide_translation, no gene assigned.
- 2094 H2O + 1047 ATP + 1047 GTP + 54 Ala-tRNA(Ala) + 7 Arg-tRNA(Arg) + 25 Asn-tRNA(Asn) + 45 Asp-tRNA(Asp) + 6 Cys-tRNA(Cys) + 19 Gln-tRNA(Gln) + 48 Glu-tRNA(Glu) + 24 Gly-tRNA(Gly) + 11 His-tRNA(His) + 25 Ile-tRNA(Ile) + 46 Leu-tRNA(Leu) + 35 Lys-tRNA(Lys) + 10 Met-tRNA(Met) + 30 Phe-tRNA(Phe) + 22 Pro-tRNA(Pro) + 35 Ser-tRNA(Ser) + 15 Thr-tRNA(Thr) + 4 Trp-tRNA(Trp) + 22 Tyr-tRNA(Tyr) + 40 Val-tRNA(Val) → 2094 H+ + 2094 phosphate + 1047 ADP + 1047 GDP + 54 tRNA(Ala) + 7 tRNA(Arg) + 25 tRNA(Asn) + 45 tRNA(Asp) + 6 tRNA(Cys) + 19 tRNA(Gln) + 48 tRNA(Glu) + 24 tRNA(Gly) + 11 tRNA(His) + 25 tRNA(Ile) + 46 tRNA(Leu) + 35 tRNA(Lys) + 10 tRNA(Met) + 30 tRNA(Phe) + 22 tRNA(Pro) + 35 tRNA(Ser) + 15 tRNA(Thr) + 4 tRNA(Trp) + 22 tRNA(Tyr) + 40 tRNA(Val) + YCL043C_peptide in the cytoplasm. r_YCL043C_peptide_translation, no gene assigned.
- 1038 H2O + 519 ATP + 519 GTP + 12 Ala-tRNA(Ala) + 10 Arg-tRNA(Arg) + 11 Asn-tRNA(Asn) + 16 Asp-tRNA(Asp) + 6 Cys-tRNA(Cys) + 13 Gln-tRNA(Gln) + 14 Glu-tRNA(Glu) + 10 Gly-tRNA(Gly) + 8 His-tRNA(His) + 14 Ile-tRNA(Ile) + 34 Leu-tRNA(Leu) + 22 Lys-tRNA(Lys) + 7 Met-tRNA(Met) + 17 Phe-tRNA(Phe) + 12 Pro-tRNA(Pro) + 21 Ser-tRNA(Ser) + 7 Thr-tRNA(Thr) + Trp-tRNA(Trp) + 9 Tyr-tRNA(Tyr) + 15 Val-tRNA(Val) → 1038 H+ + 1038 phosphate + 519 ADP + 519 GDP + 12 tRNA(Ala) + 10 tRNA(Arg) + 11 tRNA(Asn) + 16 tRNA(Asp) + 6 tRNA(Cys) + 13 tRNA(Gln) + 14 tRNA(Glu) + 10 tRNA(Gly) + 8 tRNA(His) + 14 tRNA(Ile) + 34 tRNA(Leu) + 22 tRNA(Lys) + 7 tRNA(Met) + 17 tRNA(Phe) + 12 tRNA(Pro) + 21 tRNA(Ser) + 7 tRNA(Thr) + tRNA(Trp) + 9 tRNA(Tyr) + 15 tRNA(Val) + YCL047C_peptide in the cytoplasm. r_YCL047C_peptide_translation, no gene assigned.
- 1290 H2O + 645 ATP + 645 GTP + 14 Ala-tRNA(Ala) + 5 Arg-tRNA(Arg) + 18 Asn-tRNA(Asn) + 19 Asp-tRNA(Asp) + 6 Cys-tRNA(Cys) + 11 Gln-tRNA(Gln) + 29 Glu-tRNA(Glu) + 14 Gly-tRNA(Gly) + 8 His-tRNA(His) + 17 Ile-tRNA(Ile) + 36 Leu-tRNA(Leu) + 26 Lys-tRNA(Lys) + 11 Met-tRNA(Met) + 17 Phe-tRNA(Phe) + 23 Pro-tRNA(Pro) + 21 Ser-tRNA(Ser) + 23 Thr-tRNA(Thr) + 2 Trp-tRNA(Trp) + 11 Tyr-tRNA(Tyr) + 11 Val-tRNA(Val) → 1290 H+ + 1290 phosphate + 645 ADP + 645 GDP + 14 tRNA(Ala) + 5 tRNA(Arg) + 18 tRNA(Asn) + 19 tRNA(Asp) + 6 tRNA(Cys) + 11 tRNA(Gln) + 29 tRNA(Glu) + 14 tRNA(Gly) + 8 tRNA(His) + 17 tRNA(Ile) + 36 tRNA(Leu) + 26 tRNA(Lys) + 11 tRNA(Met) + 17 tRNA(Phe) + 23 tRNA(Pro) + 21 tRNA(Ser) + 23 tRNA(Thr) + 2 tRNA(Trp) + 11 tRNA(Tyr) + 11 tRNA(Val) + YCL050C_peptide in the cytoplasm. r_YCL050C_peptide_translation, no gene assigned.
- 1670 H2O + 835 ATP + 835 GTP + 10 Ala-tRNA(Ala) + 24 Arg-tRNA(Arg) + 21 Asn-tRNA(Asn) + 30 Asp-tRNA(Asp) + 5 Cys-tRNA(Cys) + 11 Gln-tRNA(Gln) + 32 Glu-tRNA(Glu) + 22 Gly-tRNA(Gly) + 10 His-tRNA(His) + 25 Ile-tRNA(Ile) + 45 Leu-tRNA(Leu) + 26 Lys-tRNA(Lys) + 9 Met-tRNA(Met) + 20 Phe-tRNA(Phe) + 20 Pro-tRNA(Pro) + 33 Ser-tRNA(Ser) + 28 Thr-tRNA(Thr) + 5 Trp-tRNA(Trp) + 16 Tyr-tRNA(Tyr) + 25 Val-tRNA(Val) → 1670 H+ + 1670 phosphate + 835 ADP + 835 GDP + 10 tRNA(Ala) + 24 tRNA(Arg) + 21 tRNA(Asn) + 30 tRNA(Asp) + 5 tRNA(Cys) + 11 tRNA(Gln) + 32 tRNA(Glu) + 22 tRNA(Gly) + 10 tRNA(His) + 25 tRNA(Ile) + 45 tRNA(Leu) + 26 tRNA(Lys) + 9 tRNA(Met) + 20 tRNA(Phe) + 20 tRNA(Pro) + 33 tRNA(Ser) + 28 tRNA(Thr) + 5 tRNA(Trp) + 16 tRNA(Tyr) + 25 tRNA(Val) + YCL052C_peptide in the cytoplasm. r_YCL052C_peptide_translation, no gene assigned.
- 1446 H2O + 723 ATP + 723 GTP + 27 Ala-tRNA(Ala) + 12 Arg-tRNA(Arg) + 20 Asn-tRNA(Asn) + 17 Asp-tRNA(Asp) + 8 Cys-tRNA(Cys) + 15 Gln-tRNA(Gln) + 16 Glu-tRNA(Glu) + 28 Gly-tRNA(Gly) + 6 His-tRNA(His) + 35 Ile-tRNA(Ile) + 23 Leu-tRNA(Leu) + 29 Lys-tRNA(Lys) + 8 Met-tRNA(Met) + 15 Phe-tRNA(Phe) + 14 Pro-tRNA(Pro) + 27 Ser-tRNA(Ser) + 20 Thr-tRNA(Thr) + 2 Trp-tRNA(Trp) + 10 Tyr-tRNA(Tyr) + 29 Val-tRNA(Val) → 1446 H+ + 1446 phosphate + 723 ADP + 723 GDP + 27 tRNA(Ala) + 12 tRNA(Arg) + 20 tRNA(Asn) + 17 tRNA(Asp) + 8 tRNA(Cys) + 15 tRNA(Gln) + 16 tRNA(Glu) + 28 tRNA(Gly) + 6 tRNA(His) + 35 tRNA(Ile) + 23 tRNA(Leu) + 29 tRNA(Lys) + 8 tRNA(Met) + 15 tRNA(Phe) + 14 tRNA(Pro) + 27 tRNA(Ser) + 20 tRNA(Thr) + 2 tRNA(Trp) + 10 tRNA(Tyr) + 29 tRNA(Val) + YCL064C_peptide in the cytoplasm. r_YCL064C_peptide_translation, no gene assigned.
- 1838 H2O + 919 ATP + 919 GTP + 30 Ala-tRNA(Ala) + 12 Arg-tRNA(Arg) + 20 Asn-tRNA(Asn) + 15 Asp-tRNA(Asp) + 7 Cys-tRNA(Cys) + 13 Gln-tRNA(Gln) + 10 Glu-tRNA(Glu) + 42 Gly-tRNA(Gly) + 6 His-tRNA(His) + 43 Ile-tRNA(Ile) + 58 Leu-tRNA(Leu) + 24 Lys-tRNA(Lys) + 15 Met-tRNA(Met) + 39 Phe-tRNA(Phe) + 14 Pro-tRNA(Pro) + 34 Ser-tRNA(Ser) + 28 Thr-tRNA(Thr) + 5 Trp-tRNA(Trp) + 12 Tyr-tRNA(Tyr) + 32 Val-tRNA(Val) → 1838 H+ + 1838 phosphate + 919 ADP + 919 GDP + 30 tRNA(Ala) + 12 tRNA(Arg) + 20 tRNA(Asn) + 15 tRNA(Asp) + 7 tRNA(Cys) + 13 tRNA(Gln) + 10 tRNA(Glu) + 42 tRNA(Gly) + 6 tRNA(His) + 43 tRNA(Ile) + 58 tRNA(Leu) + 24 tRNA(Lys) + 15 tRNA(Met) + 39 tRNA(Phe) + 14 tRNA(Pro) + 34 tRNA(Ser) + 28 tRNA(Thr) + 5 tRNA(Trp) + 12 tRNA(Tyr) + 32 tRNA(Val) + YCL069W_peptide in the cytoplasm. r_YCL069W_peptide_translation, no gene assigned.
- 1846 H2O + 923 ATP + 923 GTP + 32 Ala-tRNA(Ala) + 18 Arg-tRNA(Arg) + 18 Asn-tRNA(Asn) + 28 Asp-tRNA(Asp) + 17 Gln-tRNA(Gln) + 30 Glu-tRNA(Glu) + 32 Gly-tRNA(Gly) + 13 His-tRNA(His) + 21 Ile-tRNA(Ile) + 53 Leu-tRNA(Leu) + 32 Lys-tRNA(Lys) + 9 Met-tRNA(Met) + 16 Phe-tRNA(Phe) + 22 Pro-tRNA(Pro) + 42 Ser-tRNA(Ser) + 18 Thr-tRNA(Thr) + 6 Trp-tRNA(Trp) + 22 Tyr-tRNA(Tyr) + 32 Val-tRNA(Val) → 1846 H+ + 1846 phosphate + 923 ADP + 923 GDP + 32 tRNA(Ala) + 18 tRNA(Arg) + 18 tRNA(Asn) + 28 tRNA(Asp) + 17 tRNA(Gln) + 30 tRNA(Glu) + 32 tRNA(Gly) + 13 tRNA(His) + 21 tRNA(Ile) + 53 tRNA(Leu) + 32 tRNA(Lys) + 9 tRNA(Met) + 16 tRNA(Phe) + 22 tRNA(Pro) + 42 tRNA(Ser) + 18 tRNA(Thr) + 6 tRNA(Trp) + 22 tRNA(Tyr) + 32 tRNA(Val) + YCR005C_peptide in the cytoplasm. r_YCR005C_peptide_translation, no gene assigned.
- 1138 H2O + 569 ATP + 569 GTP + 30 Ala-tRNA(Ala) + 7 Arg-tRNA(Arg) + 17 Asn-tRNA(Asn) + 10 Asp-tRNA(Asp) + 3 Cys-tRNA(Cys) + 6 Gln-tRNA(Gln) + 11 Glu-tRNA(Glu) + 30 Gly-tRNA(Gly) + 4 His-tRNA(His) + 14 Ile-tRNA(Ile) + 33 Leu-tRNA(Leu) + 7 Lys-tRNA(Lys) + 6 Met-tRNA(Met) + 23 Phe-tRNA(Phe) + 12 Pro-tRNA(Pro) + 16 Ser-tRNA(Ser) + 17 Thr-tRNA(Thr) + 5 Trp-tRNA(Trp) + 14 Tyr-tRNA(Tyr) + 19 Val-tRNA(Val) → 1138 H+ + 1138 phosphate + 569 ADP + 569 GDP + 30 tRNA(Ala) + 7 tRNA(Arg) + 17 tRNA(Asn) + 10 tRNA(Asp) + 3 tRNA(Cys) + 6 tRNA(Gln) + 11 tRNA(Glu) + 30 tRNA(Gly) + 4 tRNA(His) + 14 tRNA(Ile) + 33 tRNA(Leu) + 7 tRNA(Lys) + 6 tRNA(Met) + 23 tRNA(Phe) + 12 tRNA(Pro) + 16 tRNA(Ser) + 17 tRNA(Thr) + 5 tRNA(Trp) + 14 tRNA(Tyr) + 19 tRNA(Val) + YCR010C_peptide in the cytoplasm. r_YCR010C_peptide_translation, no gene assigned.
- 4202 H2O + 2101 ATP + 2101 GTP + 42 Ala-tRNA(Ala) + 39 Arg-tRNA(Arg) + 64 Asn-tRNA(Asn) + 65 Asp-tRNA(Asp) + 33 Cys-tRNA(Cys) + 29 Gln-tRNA(Gln) + 61 Glu-tRNA(Glu) + 73 Gly-tRNA(Gly) + 10 His-tRNA(His) + 82 Ile-tRNA(Ile) + 123 Leu-tRNA(Leu) + 59 Lys-tRNA(Lys) + 18 Met-tRNA(Met) + 63 Phe-tRNA(Phe) + 38 Pro-tRNA(Pro) + 88 Ser-tRNA(Ser) + 58 Thr-tRNA(Thr) + 5 Trp-tRNA(Trp) + 39 Tyr-tRNA(Tyr) + 61 Val-tRNA(Val) → 4202 H+ + 4202 phosphate + 2101 ADP + 2101 GDP + 42 tRNA(Ala) + 39 tRNA(Arg) + 64 tRNA(Asn) + 65 tRNA(Asp) + 33 tRNA(Cys) + 29 tRNA(Gln) + 61 tRNA(Glu) + 73 tRNA(Gly) + 10 tRNA(His) + 82 tRNA(Ile) + 123 tRNA(Leu) + 59 tRNA(Lys) + 18 tRNA(Met) + 63 tRNA(Phe) + 38 tRNA(Pro) + 88 tRNA(Ser) + 58 tRNA(Thr) + 5 tRNA(Trp) + 39 tRNA(Tyr) + 61 tRNA(Val) + YCR011C_peptide in the cytoplasm. r_YCR011C_peptide_translation, no gene assigned.
- 1670 H2O + 835 ATP + 835 GTP + 43 Ala-tRNA(Ala) + 13 Arg-tRNA(Arg) + 14 Asn-tRNA(Asn) + 26 Asp-tRNA(Asp) + Cys-tRNA(Cys) + 8 Gln-tRNA(Gln) + 29 Glu-tRNA(Glu) + 37 Gly-tRNA(Gly) + 8 His-tRNA(His) + 23 Ile-tRNA(Ile) + 41 Leu-tRNA(Leu) + 42 Lys-tRNA(Lys) + 5 Met-tRNA(Met) + 19 Phe-tRNA(Phe) + 17 Pro-tRNA(Pro) + 26 Ser-tRNA(Ser) + 18 Thr-tRNA(Thr) + 2 Trp-tRNA(Trp) + 7 Tyr-tRNA(Tyr) + 38 Val-tRNA(Val) → 1670 H+ + 1670 phosphate + 835 ADP + 835 GDP + 43 tRNA(Ala) + 13 tRNA(Arg) + 14 tRNA(Asn) + 26 tRNA(Asp) + tRNA(Cys) + 8 tRNA(Gln) + 29 tRNA(Glu) + 37 tRNA(Gly) + 8 tRNA(His) + 23 tRNA(Ile) + 41 tRNA(Leu) + 42 tRNA(Lys) + 5 tRNA(Met) + 19 tRNA(Phe) + 17 tRNA(Pro) + 26 tRNA(Ser) + 18 tRNA(Thr) + 2 tRNA(Trp) + 7 tRNA(Tyr) + 38 tRNA(Val) + YCR012W_peptide in the cytoplasm. r_YCR012W_peptide_translation, no gene assigned.
- 1974 H2O + 987 ATP + 987 GTP + 17 Ala-tRNA(Ala) + 23 Arg-tRNA(Arg) + 24 Asn-tRNA(Asn) + 18 Asp-tRNA(Asp) + 8 Cys-tRNA(Cys) + 23 Gln-tRNA(Gln) + 33 Glu-tRNA(Glu) + 24 Gly-tRNA(Gly) + 14 His-tRNA(His) + 31 Ile-tRNA(Ile) + 51 Leu-tRNA(Leu) + 34 Lys-tRNA(Lys) + 9 Met-tRNA(Met) + 30 Phe-tRNA(Phe) + 25 Pro-tRNA(Pro) + 44 Ser-tRNA(Ser) + 35 Thr-tRNA(Thr) + 8 Trp-tRNA(Trp) + 20 Tyr-tRNA(Tyr) + 22 Val-tRNA(Val) → 1974 H+ + 1974 phosphate + 987 ADP + 987 GDP + 17 tRNA(Ala) + 23 tRNA(Arg) + 24 tRNA(Asn) + 18 tRNA(Asp) + 8 tRNA(Cys) + 23 tRNA(Gln) + 33 tRNA(Glu) + 24 tRNA(Gly) + 14 tRNA(His) + 31 tRNA(Ile) + 51 tRNA(Leu) + 34 tRNA(Lys) + 9 tRNA(Met) + 30 tRNA(Phe) + 25 tRNA(Pro) + 44 tRNA(Ser) + 35 tRNA(Thr) + 8 tRNA(Trp) + 20 tRNA(Tyr) + 22 tRNA(Val) + YCR024C_peptide in the cytoplasm. r_YCR024C_peptide_translation, no gene assigned.
- 166 H2O + 83 ATP + 83 GTP + 4 Ala-tRNA(Ala) + 4 Arg-tRNA(Arg) + Cys-tRNA(Cys) + 3 Gln-tRNA(Gln) + 4 Gly-tRNA(Gly) + 7 Ile-tRNA(Ile) + 5 Leu-tRNA(Leu) + Lys-tRNA(Lys) + 2 Met-tRNA(Met) + 2 Phe-tRNA(Phe) + Pro-tRNA(Pro) + 2 Thr-tRNA(Thr) + Trp-tRNA(Trp) + Tyr-tRNA(Tyr) + 3 Val-tRNA(Val) → 166 H+ + 166 phosphate + 83 ADP + 83 GDP + 4 tRNA(Ala) + 4 tRNA(Arg) + tRNA(Cys) + 3 tRNA(Gln) + 4 tRNA(Gly) + 7 tRNA(Ile) + 5 tRNA(Leu) + tRNA(Lys) + 2 tRNA(Met) + 2 tRNA(Phe) + tRNA(Pro) + 2 tRNA(Thr) + tRNA(Trp) + tRNA(Tyr) + 3 tRNA(Val) + YCR024C_A_peptide in the cytoplasm. r_YCR024C_A_peptide_translation, no gene assigned.
- 2054 H2O + 1027 ATP + 1027 GTP + 35 Ala-tRNA(Ala) + 25 Arg-tRNA(Arg) + 25 Asn-tRNA(Asn) + 23 Asp-tRNA(Asp) + 9 Cys-tRNA(Cys) + 15 Gln-tRNA(Gln) + 23 Glu-tRNA(Glu) + 31 Gly-tRNA(Gly) + 10 His-tRNA(His) + 37 Ile-tRNA(Ile) + 47 Leu-tRNA(Leu) + 20 Lys-tRNA(Lys) + 21 Met-tRNA(Met) + 37 Phe-tRNA(Phe) + 17 Pro-tRNA(Pro) + 45 Ser-tRNA(Ser) + 21 Thr-tRNA(Thr) + 16 Trp-tRNA(Trp) + 16 Tyr-tRNA(Tyr) + 40 Val-tRNA(Val) → 2054 H+ + 2054 phosphate + 1027 ADP + 1027 GDP + 35 tRNA(Ala) + 25 tRNA(Arg) + 25 tRNA(Asn) + 23 tRNA(Asp) + 9 tRNA(Cys) + 15 tRNA(Gln) + 23 tRNA(Glu) + 31 tRNA(Gly) + 10 tRNA(His) + 37 tRNA(Ile) + 47 tRNA(Leu) + 20 tRNA(Lys) + 21 tRNA(Met) + 37 tRNA(Phe) + 17 tRNA(Pro) + 45 tRNA(Ser) + 21 tRNA(Thr) + 16 tRNA(Trp) + 16 tRNA(Tyr) + 40 tRNA(Val) + YCR028C_peptide in the cytoplasm. r_YCR028C_peptide_translation, no gene assigned.
- 1394 H2O + 697 ATP + 697 GTP + 19 Ala-tRNA(Ala) + 14 Arg-tRNA(Arg) + 12 Asn-tRNA(Asn) + 7 Asp-tRNA(Asp) + 5 Cys-tRNA(Cys) + 12 Gln-tRNA(Gln) + 9 Glu-tRNA(Glu) + 18 Gly-tRNA(Gly) + 13 His-tRNA(His) + 24 Ile-tRNA(Ile) + 43 Leu-tRNA(Leu) + 17 Lys-tRNA(Lys) + 6 Met-tRNA(Met) + 26 Phe-tRNA(Phe) + 19 Pro-tRNA(Pro) + 18 Ser-tRNA(Ser) + 24 Thr-tRNA(Thr) + 7 Trp-tRNA(Trp) + 22 Tyr-tRNA(Tyr) + 33 Val-tRNA(Val) → 1394 H+ + 1394 phosphate + 697 ADP + 697 GDP + 19 tRNA(Ala) + 14 tRNA(Arg) + 12 tRNA(Asn) + 7 tRNA(Asp) + 5 tRNA(Cys) + 12 tRNA(Gln) + 9 tRNA(Glu) + 18 tRNA(Gly) + 13 tRNA(His) + 24 tRNA(Ile) + 43 tRNA(Leu) + 17 tRNA(Lys) + 6 tRNA(Met) + 26 tRNA(Phe) + 19 tRNA(Pro) + 18 tRNA(Ser) + 24 tRNA(Thr) + 7 tRNA(Trp) + 22 tRNA(Tyr) + 33 tRNA(Val) + YCR034W_peptide in the cytoplasm. r_YCR034W_peptide_translation, no gene assigned.
- 1338 H2O + 669 ATP + 669 GTP + 18 Ala-tRNA(Ala) + 12 Arg-tRNA(Arg) + 17 Asn-tRNA(Asn) + 18 Asp-tRNA(Asp) + 4 Cys-tRNA(Cys) + 13 Gln-tRNA(Gln) + 28 Glu-tRNA(Glu) + 29 Gly-tRNA(Gly) + 6 His-tRNA(His) + 26 Ile-tRNA(Ile) + 30 Leu-tRNA(Leu) + 23 Lys-tRNA(Lys) + 7 Met-tRNA(Met) + 14 Phe-tRNA(Phe) + 13 Pro-tRNA(Pro) + 18 Ser-tRNA(Ser) + 22 Thr-tRNA(Thr) + 2 Trp-tRNA(Trp) + 10 Tyr-tRNA(Tyr) + 24 Val-tRNA(Val) → 1338 H+ + 1338 phosphate + 669 ADP + 669 GDP + 18 tRNA(Ala) + 12 tRNA(Arg) + 17 tRNA(Asn) + 18 tRNA(Asp) + 4 tRNA(Cys) + 13 tRNA(Gln) + 28 tRNA(Glu) + 29 tRNA(Gly) + 6 tRNA(His) + 26 tRNA(Ile) + 30 tRNA(Leu) + 23 tRNA(Lys) + 7 tRNA(Met) + 14 tRNA(Phe) + 13 tRNA(Pro) + 18 tRNA(Ser) + 22 tRNA(Thr) + 2 tRNA(Trp) + 10 tRNA(Tyr) + 24 tRNA(Val) + YCR036W_peptide in the cytoplasm. r_YCR036W_peptide_translation, no gene assigned.
- 3698 H2O + 1849 ATP + 1849 GTP + 58 Ala-tRNA(Ala) + 25 Arg-tRNA(Arg) + 41 Asn-tRNA(Asn) + 46 Asp-tRNA(Asp) + 11 Cys-tRNA(Cys) + 27 Gln-tRNA(Gln) + 53 Glu-tRNA(Glu) + 56 Gly-tRNA(Gly) + 13 His-tRNA(His) + 77 Ile-tRNA(Ile) + 106 Leu-tRNA(Leu) + 65 Lys-tRNA(Lys) + 26 Met-tRNA(Met) + 54 Phe-tRNA(Phe) + 36 Pro-tRNA(Pro) + 85 Ser-tRNA(Ser) + 58 Thr-tRNA(Thr) + 12 Trp-tRNA(Trp) + 22 Tyr-tRNA(Tyr) + 53 Val-tRNA(Val) → 3698 H+ + 3698 phosphate + 1849 ADP + 1849 GDP + 58 tRNA(Ala) + 25 tRNA(Arg) + 41 tRNA(Asn) + 46 tRNA(Asp) + 11 tRNA(Cys) + 27 tRNA(Gln) + 53 tRNA(Glu) + 56 tRNA(Gly) + 13 tRNA(His) + 77 tRNA(Ile) + 106 tRNA(Leu) + 65 tRNA(Lys) + 26 tRNA(Met) + 54 tRNA(Phe) + 36 tRNA(Pro) + 85 tRNA(Ser) + 58 tRNA(Thr) + 12 tRNA(Trp) + 22 tRNA(Tyr) + 53 tRNA(Val) + YCR037C_peptide in the cytoplasm. r_YCR037C_peptide_translation, no gene assigned.
- 2446 H2O + 1223 ATP + 1223 GTP + 33 Ala-tRNA(Ala) + 27 Arg-tRNA(Arg) + 22 Asn-tRNA(Asn) + 22 Asp-tRNA(Asp) + 12 Cys-tRNA(Cys) + 22 Gln-tRNA(Gln) + 34 Glu-tRNA(Glu) + 19 Gly-tRNA(Gly) + 15 His-tRNA(His) + 30 Ile-tRNA(Ile) + 57 Leu-tRNA(Leu) + 35 Lys-tRNA(Lys) + 22 Met-tRNA(Met) + 59 Phe-tRNA(Phe) + 23 Pro-tRNA(Pro) + 46 Ser-tRNA(Ser) + 44 Thr-tRNA(Thr) + 16 Trp-tRNA(Trp) + 27 Tyr-tRNA(Tyr) + 46 Val-tRNA(Val) → 2446 H+ + 2446 phosphate + 1223 ADP + 1223 GDP + 33 tRNA(Ala) + 27 tRNA(Arg) + 22 tRNA(Asn) + 22 tRNA(Asp) + 12 tRNA(Cys) + 22 tRNA(Gln) + 34 tRNA(Glu) + 19 tRNA(Gly) + 15 tRNA(His) + 30 tRNA(Ile) + 57 tRNA(Leu) + 35 tRNA(Lys) + 22 tRNA(Met) + 59 tRNA(Phe) + 23 tRNA(Pro) + 46 tRNA(Ser) + 44 tRNA(Thr) + 16 tRNA(Trp) + 27 tRNA(Tyr) + 46 tRNA(Val) + YCR048W_peptide in the cytoplasm. r_YCR048W_peptide_translation, no gene assigned.
- 2062 H2O + 1031 ATP + 1031 GTP + 41 Ala-tRNA(Ala) + 16 Arg-tRNA(Arg) + 29 Asn-tRNA(Asn) + 32 Asp-tRNA(Asp) + 2 Cys-tRNA(Cys) + 19 Gln-tRNA(Gln) + 36 Glu-tRNA(Glu) + 28 Gly-tRNA(Gly) + 6 His-tRNA(His) + 36 Ile-tRNA(Ile) + 46 Leu-tRNA(Leu) + 43 Lys-tRNA(Lys) + 8 Met-tRNA(Met) + 30 Phe-tRNA(Phe) + 19 Pro-tRNA(Pro) + 40 Ser-tRNA(Ser) + 31 Thr-tRNA(Thr) + 4 Trp-tRNA(Trp) + 18 Tyr-tRNA(Tyr) + 31 Val-tRNA(Val) → 2062 H+ + 2062 phosphate + 1031 ADP + 1031 GDP + 41 tRNA(Ala) + 16 tRNA(Arg) + 29 tRNA(Asn) + 32 tRNA(Asp) + 2 tRNA(Cys) + 19 tRNA(Gln) + 36 tRNA(Glu) + 28 tRNA(Gly) + 6 tRNA(His) + 36 tRNA(Ile) + 46 tRNA(Leu) + 43 tRNA(Lys) + 8 tRNA(Met) + 30 tRNA(Phe) + 19 tRNA(Pro) + 40 tRNA(Ser) + 31 tRNA(Thr) + 4 tRNA(Trp) + 18 tRNA(Tyr) + 31 tRNA(Val) + YCR053W_peptide in the cytoplasm. r_YCR053W_peptide_translation, no gene assigned.
- 2086 H2O + 1043 ATP + 1043 GTP + 31 Ala-tRNA(Ala) + 27 Arg-tRNA(Arg) + 19 Asn-tRNA(Asn) + 29 Asp-tRNA(Asp) + 18 Cys-tRNA(Cys) + 9 Gln-tRNA(Gln) + 38 Glu-tRNA(Glu) + 38 Gly-tRNA(Gly) + 15 His-tRNA(His) + 23 Ile-tRNA(Ile) + 43 Leu-tRNA(Leu) + 22 Lys-tRNA(Lys) + 14 Met-tRNA(Met) + 20 Phe-tRNA(Phe) + 26 Pro-tRNA(Pro) + 40 Ser-tRNA(Ser) + 41 Thr-tRNA(Thr) + 12 Trp-tRNA(Trp) + 23 Tyr-tRNA(Tyr) + 33 Val-tRNA(Val) → 2086 H+ + 2086 phosphate + 1043 ADP + 1043 GDP + 31 tRNA(Ala) + 27 tRNA(Arg) + 19 tRNA(Asn) + 29 tRNA(Asp) + 18 tRNA(Cys) + 9 tRNA(Gln) + 38 tRNA(Glu) + 38 tRNA(Gly) + 15 tRNA(His) + 23 tRNA(Ile) + 43 tRNA(Leu) + 22 tRNA(Lys) + 14 tRNA(Met) + 20 tRNA(Phe) + 26 tRNA(Pro) + 40 tRNA(Ser) + 41 tRNA(Thr) + 12 tRNA(Trp) + 23 tRNA(Tyr) + 33 tRNA(Val) + YCR068W_peptide in the cytoplasm. r_YCR068W_peptide_translation, no gene assigned.
- 1046 H2O + 523 ATP + 523 GTP + 10 Ala-tRNA(Ala) + 10 Arg-tRNA(Arg) + 12 Asn-tRNA(Asn) + 12 Asp-tRNA(Asp) + 5 Cys-tRNA(Cys) + 10 Gln-tRNA(Gln) + 2 Glu-tRNA(Glu) + 15 Gly-tRNA(Gly) + 6 His-tRNA(His) + 20 Ile-tRNA(Ile) + 33 Leu-tRNA(Leu) + 9 Lys-tRNA(Lys) + 13 Met-tRNA(Met) + 17 Phe-tRNA(Phe) + 8 Pro-tRNA(Pro) + 24 Ser-tRNA(Ser) + 14 Thr-tRNA(Thr) + 10 Trp-tRNA(Trp) + 14 Tyr-tRNA(Tyr) + 17 Val-tRNA(Val) → 1046 H+ + 1046 phosphate + 523 ADP + 523 GDP + 10 tRNA(Ala) + 10 tRNA(Arg) + 12 tRNA(Asn) + 12 tRNA(Asp) + 5 tRNA(Cys) + 10 tRNA(Gln) + 2 tRNA(Glu) + 15 tRNA(Gly) + 6 tRNA(His) + 20 tRNA(Ile) + 33 tRNA(Leu) + 9 tRNA(Lys) + 13 tRNA(Met) + 17 tRNA(Phe) + 8 tRNA(Pro) + 24 tRNA(Ser) + 14 tRNA(Thr) + 10 tRNA(Trp) + 14 tRNA(Tyr) + 17 tRNA(Val) + YCR075C_peptide in the cytoplasm. r_YCR075C_peptide_translation, no gene assigned.
- 514 H2O + 257 ATP + 257 GTP + 7 Ala-tRNA(Ala) + 5 Arg-tRNA(Arg) + 4 Asn-tRNA(Asn) + 8 Asp-tRNA(Asp) + 4 Cys-tRNA(Cys) + 5 Gln-tRNA(Gln) + 5 Glu-tRNA(Glu) + 6 Gly-tRNA(Gly) + His-tRNA(His) + 10 Ile-tRNA(Ile) + 12 Leu-tRNA(Leu) + 13 Lys-tRNA(Lys) + 7 Met-tRNA(Met) + 6 Phe-tRNA(Phe) + 8 Pro-tRNA(Pro) + 5 Ser-tRNA(Ser) + 9 Thr-tRNA(Thr) + Trp-tRNA(Trp) + 4 Tyr-tRNA(Tyr) + 8 Val-tRNA(Val) → 514 H+ + 514 phosphate + 257 ADP + 257 GDP + 7 tRNA(Ala) + 5 tRNA(Arg) + 4 tRNA(Asn) + 8 tRNA(Asp) + 4 tRNA(Cys) + 5 tRNA(Gln) + 5 tRNA(Glu) + 6 tRNA(Gly) + tRNA(His) + 10 tRNA(Ile) + 12 tRNA(Leu) + 13 tRNA(Lys) + 7 tRNA(Met) + 6 tRNA(Phe) + 8 tRNA(Pro) + 5 tRNA(Ser) + 9 tRNA(Thr) + tRNA(Trp) + 4 tRNA(Tyr) + 8 tRNA(Val) + YCR083W_peptide in the cytoplasm. r_YCR083W_peptide_translation, no gene assigned.
- 2078 H2O + 1039 ATP + 1039 GTP + 36 Ala-tRNA(Ala) + 20 Arg-tRNA(Arg) + 24 Asn-tRNA(Asn) + 18 Asp-tRNA(Asp) + 9 Cys-tRNA(Cys) + 7 Gln-tRNA(Gln) + 25 Glu-tRNA(Glu) + 48 Gly-tRNA(Gly) + 4 His-tRNA(His) + 49 Ile-tRNA(Ile) + 38 Leu-tRNA(Leu) + 30 Lys-tRNA(Lys) + 18 Met-tRNA(Met) + 32 Phe-tRNA(Phe) + 13 Pro-tRNA(Pro) + 37 Ser-tRNA(Ser) + 37 Thr-tRNA(Thr) + 10 Trp-tRNA(Trp) + 22 Tyr-tRNA(Tyr) + 42 Val-tRNA(Val) → 2078 H+ + 2078 phosphate + 1039 ADP + 1039 GDP + 36 tRNA(Ala) + 20 tRNA(Arg) + 24 tRNA(Asn) + 18 tRNA(Asp) + 9 tRNA(Cys) + 7 tRNA(Gln) + 25 tRNA(Glu) + 48 tRNA(Gly) + 4 tRNA(His) + 49 tRNA(Ile) + 38 tRNA(Leu) + 30 tRNA(Lys) + 18 tRNA(Met) + 32 tRNA(Phe) + 13 tRNA(Pro) + 37 tRNA(Ser) + 37 tRNA(Thr) + 10 tRNA(Trp) + 22 tRNA(Tyr) + 42 tRNA(Val) + YCR098C_peptide in the cytoplasm. r_YCR098C_peptide_translation, no gene assigned.
- 1450 H2O + 725 ATP + 725 GTP + 21 Ala-tRNA(Ala) + 11 Arg-tRNA(Arg) + 11 Asn-tRNA(Asn) + 18 Asp-tRNA(Asp) + 10 Cys-tRNA(Cys) + 8 Gln-tRNA(Gln) + 23 Glu-tRNA(Glu) + 39 Gly-tRNA(Gly) + 14 His-tRNA(His) + 29 Ile-tRNA(Ile) + 28 Leu-tRNA(Leu) + 29 Lys-tRNA(Lys) + 10 Met-tRNA(Met) + 13 Phe-tRNA(Phe) + 16 Pro-tRNA(Pro) + 29 Ser-tRNA(Ser) + 8 Thr-tRNA(Thr) + 5 Trp-tRNA(Trp) + 9 Tyr-tRNA(Tyr) + 31 Val-tRNA(Val) → 1450 H+ + 1450 phosphate + 725 ADP + 725 GDP + 21 tRNA(Ala) + 11 tRNA(Arg) + 11 tRNA(Asn) + 18 tRNA(Asp) + 10 tRNA(Cys) + 8 tRNA(Gln) + 23 tRNA(Glu) + 39 tRNA(Gly) + 14 tRNA(His) + 29 tRNA(Ile) + 28 tRNA(Leu) + 29 tRNA(Lys) + 10 tRNA(Met) + 13 tRNA(Phe) + 16 tRNA(Pro) + 29 tRNA(Ser) + 8 tRNA(Thr) + 5 tRNA(Trp) + 9 tRNA(Tyr) + 31 tRNA(Val) + YCR105W_peptide in the cytoplasm. r_YCR105W_peptide_translation, no gene assigned.
- 1458 H2O + 729 ATP + 729 GTP + 29 Ala-tRNA(Ala) + 18 Arg-tRNA(Arg) + 21 Asn-tRNA(Asn) + 21 Asp-tRNA(Asp) + 2 Cys-tRNA(Cys) + 11 Gln-tRNA(Gln) + 25 Glu-tRNA(Glu) + 25 Gly-tRNA(Gly) + 6 His-tRNA(His) + 29 Ile-tRNA(Ile) + 26 Leu-tRNA(Leu) + 26 Lys-tRNA(Lys) + 9 Met-tRNA(Met) + 17 Phe-tRNA(Phe) + 9 Pro-tRNA(Pro) + 34 Ser-tRNA(Ser) + 14 Thr-tRNA(Thr) + 8 Trp-tRNA(Trp) + 14 Tyr-tRNA(Tyr) + 20 Val-tRNA(Val) → 1458 H+ + 1458 phosphate + 729 ADP + 729 GDP + 29 tRNA(Ala) + 18 tRNA(Arg) + 21 tRNA(Asn) + 21 tRNA(Asp) + 2 tRNA(Cys) + 11 tRNA(Gln) + 25 tRNA(Glu) + 25 tRNA(Gly) + 6 tRNA(His) + 29 tRNA(Ile) + 26 tRNA(Leu) + 26 tRNA(Lys) + 9 tRNA(Met) + 17 tRNA(Phe) + 9 tRNA(Pro) + 34 tRNA(Ser) + 14 tRNA(Thr) + 8 tRNA(Trp) + 14 tRNA(Tyr) + 20 tRNA(Val) + YCR107W_peptide in the cytoplasm. r_YCR107W_peptide_translation, no gene assigned.
- 646 H2O + 323 ATP + 323 GTP + 20 Ala-tRNA(Ala) + 5 Arg-tRNA(Arg) + 8 Asn-tRNA(Asn) + 2 Asp-tRNA(Asp) + Cys-tRNA(Cys) + 8 Gln-tRNA(Gln) + 14 Glu-tRNA(Glu) + 9 Gly-tRNA(Gly) + 2 His-tRNA(His) + 7 Ile-tRNA(Ile) + 17 Leu-tRNA(Leu) + 10 Lys-tRNA(Lys) + 3 Met-tRNA(Met) + 7 Phe-tRNA(Phe) + 6 Pro-tRNA(Pro) + 20 Ser-tRNA(Ser) + 5 Thr-tRNA(Thr) + 2 Tyr-tRNA(Tyr) + 15 Val-tRNA(Val) → 646 H+ + 646 phosphate + 323 ADP + 323 GDP + 20 tRNA(Ala) + 5 tRNA(Arg) + 8 tRNA(Asn) + 2 tRNA(Asp) + tRNA(Cys) + 8 tRNA(Gln) + 14 tRNA(Glu) + 9 tRNA(Gly) + 2 tRNA(His) + 7 tRNA(Ile) + 17 tRNA(Leu) + 10 tRNA(Lys) + 3 tRNA(Met) + 7 tRNA(Phe) + 6 tRNA(Pro) + 20 tRNA(Ser) + 5 tRNA(Thr) + 2 tRNA(Tyr) + 15 tRNA(Val) + YDL004W_peptide in the cytoplasm. r_YDL004W_peptide_translation, no gene assigned.
- 1246 H2O + 623 ATP + 623 GTP + 13 Ala-tRNA(Ala) + 12 Arg-tRNA(Arg) + 15 Asn-tRNA(Asn) + 12 Asp-tRNA(Asp) + 3 Cys-tRNA(Cys) + 8 Gln-tRNA(Gln) + 10 Glu-tRNA(Glu) + 14 Gly-tRNA(Gly) + 9 His-tRNA(His) + 19 Ile-tRNA(Ile) + 36 Leu-tRNA(Leu) + 25 Lys-tRNA(Lys) + 5 Met-tRNA(Met) + 34 Phe-tRNA(Phe) + 12 Pro-tRNA(Pro) + 23 Ser-tRNA(Ser) + 14 Thr-tRNA(Thr) + 9 Trp-tRNA(Trp) + 19 Tyr-tRNA(Tyr) + 19 Val-tRNA(Val) → 1246 H+ + 1246 phosphate + 623 ADP + 623 GDP + 13 tRNA(Ala) + 12 tRNA(Arg) + 15 tRNA(Asn) + 12 tRNA(Asp) + 3 tRNA(Cys) + 8 tRNA(Gln) + 10 tRNA(Glu) + 14 tRNA(Gly) + 9 tRNA(His) + 19 tRNA(Ile) + 36 tRNA(Leu) + 25 tRNA(Lys) + 5 tRNA(Met) + 34 tRNA(Phe) + 12 tRNA(Pro) + 23 tRNA(Ser) + 14 tRNA(Thr) + 9 tRNA(Trp) + 19 tRNA(Tyr) + 19 tRNA(Val) + YDL015C_peptide in the cytoplasm. r_YDL015C_peptide_translation, no gene assigned.
- 1570 H2O + 785 ATP + 785 GTP + 32 Ala-tRNA(Ala) + 13 Arg-tRNA(Arg) + 19 Asn-tRNA(Asn) + 17 Asp-tRNA(Asp) + 10 Cys-tRNA(Cys) + 13 Gln-tRNA(Gln) + 33 Glu-tRNA(Glu) + 34 Gly-tRNA(Gly) + 12 His-tRNA(His) + 27 Ile-tRNA(Ile) + 32 Leu-tRNA(Leu) + 22 Lys-tRNA(Lys) + 7 Met-tRNA(Met) + 15 Phe-tRNA(Phe) + 14 Pro-tRNA(Pro) + 24 Ser-tRNA(Ser) + 17 Thr-tRNA(Thr) + 6 Trp-tRNA(Trp) + 10 Tyr-tRNA(Tyr) + 35 Val-tRNA(Val) → 1570 H+ + 1570 phosphate + 785 ADP + 785 GDP + 32 tRNA(Ala) + 13 tRNA(Arg) + 19 tRNA(Asn) + 17 tRNA(Asp) + 10 tRNA(Cys) + 13 tRNA(Gln) + 33 tRNA(Glu) + 34 tRNA(Gly) + 12 tRNA(His) + 27 tRNA(Ile) + 32 tRNA(Leu) + 22 tRNA(Lys) + 7 tRNA(Met) + 15 tRNA(Phe) + 14 tRNA(Pro) + 24 tRNA(Ser) + 17 tRNA(Thr) + 6 tRNA(Trp) + 10 tRNA(Tyr) + 35 tRNA(Val) + YDL022W_peptide in the cytoplasm. r_YDL022W_peptide_translation, no gene assigned.
- 1878 H2O + 939 ATP + 939 GTP + 31 Ala-tRNA(Ala) + 20 Arg-tRNA(Arg) + 35 Asn-tRNA(Asn) + 26 Asp-tRNA(Asp) + 10 Cys-tRNA(Cys) + 12 Gln-tRNA(Gln) + 28 Glu-tRNA(Glu) + 27 Gly-tRNA(Gly) + 8 His-tRNA(His) + 27 Ile-tRNA(Ile) + 42 Leu-tRNA(Leu) + 23 Lys-tRNA(Lys) + 7 Met-tRNA(Met) + 27 Phe-tRNA(Phe) + 17 Pro-tRNA(Pro) + 46 Ser-tRNA(Ser) + 28 Thr-tRNA(Thr) + 7 Trp-tRNA(Trp) + 29 Tyr-tRNA(Tyr) + 19 Val-tRNA(Val) → 1878 H+ + 1878 phosphate + 939 ADP + 939 GDP + 31 tRNA(Ala) + 20 tRNA(Arg) + 35 tRNA(Asn) + 26 tRNA(Asp) + 10 tRNA(Cys) + 12 tRNA(Gln) + 28 tRNA(Glu) + 27 tRNA(Gly) + 8 tRNA(His) + 27 tRNA(Ile) + 42 tRNA(Leu) + 23 tRNA(Lys) + 7 tRNA(Met) + 27 tRNA(Phe) + 17 tRNA(Pro) + 46 tRNA(Ser) + 28 tRNA(Thr) + 7 tRNA(Trp) + 29 tRNA(Tyr) + 19 tRNA(Val) + YDL024C_peptide in the cytoplasm. r_YDL024C_peptide_translation, no gene assigned.
- 3422 H2O + 1711 ATP + 1711 GTP + 61 Ala-tRNA(Ala) + 37 Arg-tRNA(Arg) + 47 Asn-tRNA(Asn) + 59 Asp-tRNA(Asp) + 8 Cys-tRNA(Cys) + 36 Gln-tRNA(Gln) + 60 Glu-tRNA(Glu) + 34 Gly-tRNA(Gly) + 12 His-tRNA(His) + 44 Ile-tRNA(Ile) + 99 Leu-tRNA(Leu) + 96 Lys-tRNA(Lys) + 17 Met-tRNA(Met) + 41 Phe-tRNA(Phe) + 29 Pro-tRNA(Pro) + 58 Ser-tRNA(Ser) + 29 Thr-tRNA(Thr) + 8 Trp-tRNA(Trp) + 47 Tyr-tRNA(Tyr) + 33 Val-tRNA(Val) → 3422 H+ + 3422 phosphate + 1711 ADP + 1711 GDP + 61 tRNA(Ala) + 37 tRNA(Arg) + 47 tRNA(Asn) + 59 tRNA(Asp) + 8 tRNA(Cys) + 36 tRNA(Gln) + 60 tRNA(Glu) + 34 tRNA(Gly) + 12 tRNA(His) + 44 tRNA(Ile) + 99 tRNA(Leu) + 96 tRNA(Lys) + 17 tRNA(Met) + 41 tRNA(Phe) + 29 tRNA(Pro) + 58 tRNA(Ser) + 29 tRNA(Thr) + 8 tRNA(Trp) + 47 tRNA(Tyr) + 33 tRNA(Val) + YDL040C_peptide in the cytoplasm. r_YDL040C_peptide_translation, no gene assigned.
- 2254 H2O + 1127 ATP + 1127 GTP + 29 Ala-tRNA(Ala) + 19 Arg-tRNA(Arg) + 35 Asn-tRNA(Asn) + 34 Asp-tRNA(Asp) + 11 Cys-tRNA(Cys) + 17 Gln-tRNA(Gln) + 26 Glu-tRNA(Glu) + 27 Gly-tRNA(Gly) + 17 His-tRNA(His) + 41 Ile-tRNA(Ile) + 53 Leu-tRNA(Leu) + 49 Lys-tRNA(Lys) + 14 Met-tRNA(Met) + 22 Phe-tRNA(Phe) + 35 Pro-tRNA(Pro) + 42 Ser-tRNA(Ser) + 30 Thr-tRNA(Thr) + 3 Trp-tRNA(Trp) + 22 Tyr-tRNA(Tyr) + 37 Val-tRNA(Val) → 2254 H+ + 2254 phosphate + 1127 ADP + 1127 GDP + 29 tRNA(Ala) + 19 tRNA(Arg) + 35 tRNA(Asn) + 34 tRNA(Asp) + 11 tRNA(Cys) + 17 tRNA(Gln) + 26 tRNA(Glu) + 27 tRNA(Gly) + 17 tRNA(His) + 41 tRNA(Ile) + 53 tRNA(Leu) + 49 tRNA(Lys) + 14 tRNA(Met) + 22 tRNA(Phe) + 35 tRNA(Pro) + 42 tRNA(Ser) + 30 tRNA(Thr) + 3 tRNA(Trp) + 22 tRNA(Tyr) + 37 tRNA(Val) + YDL042C_peptide in the cytoplasm. r_YDL042C_peptide_translation, no gene assigned.